One subsystem of AGORA2 Staphylococcus aureus subsp aureus CIG1750, a genome-scale metabolic model of Staphylococcus aureus subsp aureus CIG1750, version 2.01: 10 reactions and 9 genes.

1. 5aizc decarboxylase, EC 4.1.1.21
   5-amino-1-(5-phospho-D-ribosyl)imidazole-4-carboxylate + H+ -> 5-amino-1-(5-phospho-D-ribosyl)imidazole + CO2  (cytosol)
   Genes: (DH54_RS12025 and DH54_RS12030) or DH54_RS12030 or DH54_RS12025
   MetaNetX MNXR81638

2. adenosine hydrolase, EC 3.2.2.8
   Adenosine + H2O -> Adenine + D-ribose  (cytosol)
   Genes: DH54_RS08980
   MetaNetX MNXR68287

3. Purine-Nucleoside Phosphorylase (Deoxyadenosine), EC 2.4.2.1
   2-deoxyadenosine + phosphate <-> 2-Deoxy-D-ribose 1-phosphate + Adenine  (cytosol)
   Genes: DH54_RS18605 or DH54_RS08335
   Rhea 27745; KEGG R02557; MetaNetX MNXR103344

4. Purine-Nucleoside Phosphorylase (Deoxyguanosine), EC 2.4.2.1, 2.4.2.4
   Deoxyguanosine + phosphate <-> 2-Deoxy-D-ribose 1-phosphate + Guanine  (cytosol)
   Genes: DH54_RS08335 or DH54_RS18605
   Rhea 27741; KEGG R01969; MetaNetX MNXR103346

5. Purine-Nucleoside Phosphorylase (Deoxyinosine), EC 2.4.2.1, 2.4.2.4
   Deoxyinosine + phosphate <-> 2-Deoxy-D-ribose 1-phosphate + Hypoxanthine  (cytosol)
   Genes: DH54_RS08335 or DH54_RS18605
   Rhea 27753; KEGG R02748; MetaNetX MNXR103348

6. Purine-Nucleoside Phosphorylase (Inosine), EC 2.4.2.1, 2.4.2.15
   Inosine + phosphate <-> Hypoxanthine + alpha-D-Ribose 1-phosphate  (cytosol)
   Genes: DH54_RS18605 or DH54_RS08335
   Rhea 27649; KEGG R01863; MetaNetX MNXR103347

7. Purine-Nucleoside Phosphorylase (Guanosine), EC 2.4.2.1, 2.4.2.15
   Guanosine + phosphate <-> Guanine + alpha-D-Ribose 1-phosphate  (cytosol)
   Genes: DH54_RS18605 or DH54_RS08335
   Rhea 13236; KEGG R02147; MetaNetX MNXR103345

8. 5-Nucleotidase (IMP), EC 3.1.3.5, 3.1.3.99
   H2O + IMP -> Inosine + phosphate  (cytosol)
   Genes: DH54_RS07825
   Rhea 27721; KEGG R01126; MetaNetX MNXR102030

9. xanthine phosphoribosyltransferase, EC 2.4.2.22, 2.4.2.8
   5-Phospho-alpha-D-ribose 1-diphosphate + Xanthine -> Diphosphate + Xanthosine 5-phosphate  (cytosol)
   Genes: 931439.3.2020.peg
   KEGG R02142; MetaNetX MNXR105243

10. Xanthine phosphoribosyltransferase, reversible, EC 2.4.2.22, 2.4.2.8
   Diphosphate + Xanthosine 5-phosphate <-> 5-Phospho-alpha-D-ribose 1-diphosphate + Xanthine  (cytosol)
   Genes: DH54_RS09520 or DH54_RS14745
   MetaNetX MNXR70076

Subsystem: Purine catabolism